genericHuman (SysBioChalmers/LiverCellMetabolismSimulation): Fatty acid elongation (odd-chain)
Organism: Homo sapiens
12 reactions and 15 genes.

1. Very-Long-Chain 3-Oxoacyl Coenzyme A Synthase (HMR_2259), EC 2.3.1.199
   heptadecanoyl-CoA + malonyl-CoA => 3-oxononadecanoyl-CoA + CO2 + CoA  (cytosol)
   Genes: ELOVL5 or ELOVL1 or ELOVL4 or ELOVL3 or ELOVL7 or ELOVL6 or ELOVL2

2. Very-Long-Chain 3-Oxoacyl Coenzyme A Reductase (HMR_2260), EC 1.1.1.330
   3-oxononadecanoyl-CoA + H+ + NADPH => 3-hydroxynonadecanoyl-CoA + NADP+  (cytosol)
   Genes: HSD17B12

3. Very-Long-Chain (3R)-3-Hydroxyacyl Coenzyme A Dehydratase (HMR_2261), EC 4.2.1.134
   3-hydroxynonadecanoyl-CoA => (2E)-nonadecenoyl-CoA + H2O  (cytosol)
   Genes: HACD3 or HIGD2A or HACD1 or HACD4 or HACD2

4. Very-Long-Chain Enoyl Coenzyme A Reductase (HMR_2262), EC 1.3.1.93
   (2E)-nonadecenoyl-CoA + H+ + NADPH => NADP+ + nonadecanoyl-CoA  (cytosol)
   Genes: TECR or TECRL

5. Very-Long-Chain 3-Oxoacyl Coenzyme A Synthase (HMR_2263), EC 2.3.1.199
   malonyl-CoA + nonadecanoyl-CoA => 3-oxoheneicosanoyl-CoA + CO2 + CoA  (cytosol)
   Genes: ELOVL5 or ELOVL1 or ELOVL4 or ELOVL3 or ELOVL7 or ELOVL6 or ELOVL2

6. Very-Long-Chain 3-Oxoacyl Coenzyme A Reductase (HMR_2264), EC 1.1.1.330
   3-oxoheneicosanoyl-CoA + H+ + NADPH => 3-hydroxyheneicosanoyl-CoA + NADP+  (cytosol)
   Genes: HSD17B12

7. Very-Long-Chain (3R)-3-Hydroxyacyl Coenzyme A Dehydratase (HMR_2265), EC 4.2.1.134
   3-hydroxyheneicosanoyl-CoA => (2E)-heneicosenoyl-CoA + H2O  (cytosol)
   Genes: HACD3 or HIGD2A or HACD1 or HACD4 or HACD2

8. Very-Long-Chain Enoyl Coenzyme A Reductase (HMR_2266), EC 1.3.1.93
   (2E)-heneicosenoyl-CoA + H+ + NADPH => heneicosanoyl-CoA + NADP+  (cytosol)
   Genes: TECR or TECRL

9. Very-Long-Chain 3-Oxoacyl Coenzyme A Synthase (HMR_2267), EC 2.3.1.199
   heneicosanoyl-CoA + malonyl-CoA => 3-oxotricosanoyl-CoA + CO2 + CoA  (cytosol)
   Genes: ELOVL5 or ELOVL1 or ELOVL4 or ELOVL3 or ELOVL7 or ELOVL6 or ELOVL2

10. Very-Long-Chain 3-Oxoacyl Coenzyme A Reductase (HMR_2268), EC 1.1.1.330
   3-oxotricosanoyl-CoA + H+ + NADPH => 3-hydroxytricosanoyl-CoA + NADP+  (cytosol)
   Genes: HSD17B12

11. Very-Long-Chain (3R)-3-Hydroxyacyl Coenzyme A Dehydratase (HMR_2269), EC 4.2.1.134
   3-hydroxytricosanoyl-CoA => (2E)-tricosenoyl-CoA + H2O  (cytosol)
   Genes: HACD3 or HIGD2A or HACD1 or HACD4 or HACD2

12. Very-Long-Chain Enoyl Coenzyme A Reductase (HMR_2270), EC 1.3.1.93
   (2E)-tricosenoyl-CoA + H+ + NADPH => NADP+ + tricosanoyl-CoA  (cytosol)
   Genes: TECR